Glycolysis / Gluconeogenesis in an organism or community that the file does not name
Subsystem of Human Metabolic Reaction (HMR) 2.0 Database (SysBioChalmers/LiverCellMetabolismSimulation), a genome-scale metabolic model of an organism or community that the file does not name. It holds 10 reactions.

- ATP + glucose => ADP + glucose-6-phosphate in the cytosol. HMR_4394 (EC 2.7.1.1, 2.7.1.2, 2.7.1.147), no gene assigned.
- glucose-6-phosphate <=> fructose-6-phosphate in the cytosol. HMR_4381 (EC 5.3.1.9), no gene assigned.
- ATP + fructose-6-phosphate => ADP + DHAP + GAP in the cytosol. HMR_4379 (EC 2.7.1.11), no gene assigned.
- DHAP <=> GAP in the cytosol. HMR_4391 (EC 5.3.1.1), no gene assigned.
- ADP + GAP + NAD+ + Pi <=> 3-phospho-D-glycerate + ATP + H+ + NADH in the cytosol. HMR_4368 (EC 2.7.2.3), no gene assigned.
- 3-phospho-D-glycerate <=> H2O + PEP in the cytosol. HMR_4363 (EC 4.2.1.11), no gene assigned.
- ADP + PEP => ATP + pyruvate in the cytosol. HMR_4358 (EC 2.7.1.40), no gene assigned.
- CoA + NAD+ + pyruvate => acetyl-CoA + CO2 + H+ + NADH in the cytosol. HMR_4137 (EC 1.2.4.1, 2.3.1.12, 1.8.1.4, 1.2.1.51), no gene assigned.
- H+ + NADH + pyruvate <=> L-lactate + NAD+ in the cytosol. HMR_4388 (EC 1.1.1.27), no gene assigned.
- 0.5622 alanine + 0.3042 arginine + 0.24 asparagine + 0.24 aspartate + 80 ATP + 0.0852 cysteine + glucose-6-phosphate + 0.6708 glutamine + 1.0986 glycine + 80 H2O + 0.1188 histidine + 0.1854 isoleucine + 0.3984 leucine + 0.3426 lysine + 0.0936 methionine + 0.174 phenylalanine + 0.5118 proline + 0.2946 serine + 0.2412 threonine + 0.0432 tryptophan + 0.114 tyrosine + UTP + 0.2826 valine + 0.1 human_RNAPool + 0.1 human_DNAPool + 0.3 lipidPool <=> 80 ADP + 80 Pi + PPi + UDP + biomass in the cytosol. HMR_4396 (EC 5.4.2.2, 5.4.2.5, 5.4.2.6, 5.2.2.2), no gene assigned.